De Novo Triacylglycerol Biosynthesis TG(i-22:0/i-14:0/a-15:0) (SMP0149191)

Organism: Mus musculus
Category: Metabolite Pathway / Metabolic

Summary
A triglyceride (TG, triacylglycerol, TAG, or triacylglyceride) is an ester derived from glycerol and three fatty acids. Triglycerides are the main constituents of body fat in humans and other animals, as well as vegetable fat. They are also present in the blood to enable the bidirectional transference of adipose fat and blood glucose from the liver, and are a major component of human skin oils. (Wikipedia) De novo biosynthesis of triglycerides is also known as the phosphatidic acid pathway, and it is mainly associated with the liver and adipose tissue. All membrane-localized enzymes are coloured dark green in the image. First, dihydroxyacetone phosphate (or glycerone phosphate) from glycolysis is used by the cytosolic enzyme glycerol-3-phosphate dehydrogenase [NAD(+)] to synthesize sn-glycerol 3-phosphate. Second, the mitochondrial outer membrane enzyme glycerol-3-phosphate acyltransferase esterifies an acyl-group to the sn-1 position of sn-glycerol 3-phosphate to form 1-acyl-sn-glycerol 3-phosphate (lysophosphatidic acid or LPA). The next three steps are localized to the endoplasmic reticulum membrane. The enzyme 1-acyl-sn-glycerol-3-phosphate acyltransferase converts LPA into phosphatidic acid (1,2-diacyl-sn-glycerol 3-phosphate) by esterifying an acyl-group to the sn-2 position of the glycerol backbone. Next, magnesium-dependent phosphatidate phosphatase catalyzes the conversion of phosphatidic acid into diacylglycerol. Last, the enzyme diacylglycerol O-acyltransferase synthesizes triacylglycerol from diacylglycerol and a fatty acyl-CoA.

Reactions among these elements
1. Dihydroxyacetone phosphate + NADH => Glycerol 3-phosphate + NAD; catalysed by Glycerol-3-phosphate dehydrogenase [NAD(+)], cytoplasmic (Gpd1)
2. Isodocosanoyl-CoA + Glycerol 3-phosphate => Coenzyme A + LysoPA(i-22:0/0:0); catalysed by Glycerol-3-phosphate acyltransferase (Gpam)
3. LysoPA(i-22:0/0:0) + Isotetradecanoyl-CoA => Coenzyme A + PA(i-22:0/i-14:0); catalysed by 1-Acyl-sn-glycerol-3-phosphate acyltransferase (Agpat2)
4. PA(i-22:0/i-14:0) + Water => DG(i-22:0/i-14:0/0:0) + Phosphate; catalysed by Phosphatidate phosphatase (Lpin1)
5. DG(i-22:0/i-14:0/0:0) + Anteisopentadecanoyl-CoA => TG(i-22:0/i-14:0/a-15:0) + Coenzyme A; catalysed by Diacylglycerol O-acyltransferase

Proteins
Glycerol-3-phosphate dehydrogenase [NAD(+)], cytoplasmic (Gpd1, P13707)

Metabolites
Anteisopentadecanoyl-CoA; Coenzyme A; DG(i-22:0/i-14:0/0:0); Dihydroxyacetone phosphate; Glycerol 3-phosphate; Hydrogen Ion; Isodocosanoyl-CoA; Isotetradecanoyl-CoA; LysoPA(i-22:0/0:0); NAD; NADH; PA(i-22:0/i-14:0); Phosphate; TG(i-22:0/i-14:0/a-15:0); Water

References
PMID 3027100, PMID 3755721, PMID 3015943, PMID 1721057, PMID 16682971, PMID 16141072, PMID 9299423, PMID 14656967, PMID 15367102, PMID 11792863, PMID 11138012, PMID 9789033